Lactobacillus satsumensis DSM 16230 = JCM 12392 (Tjmoutinho/Lactobacillus): Amino sugar and nucleotide sugar metabolism
Organism: Liquorilactobacillus satsumensis DSM 16230 = JCM 12392
13 reactions and 14 genes.
The model file names no subsystems; reactions are grouped by the subsystem or pathway that their identifiers have in BiGG, VMH, KEGG or MetaCyc, so a group may be only a fragment of its pathway.

1. ATP:L-arabinose 1-phosphotransferase, EC 2.7.1.46
   ATP + L-Arabinose <-> ADP + H+ + beta-L-Arabinose 1-phosphate  (cytosol)
   Genes: 1423801_._4_._peg_._1965

2. CDP-3,6-dideoxy-D-glucose 2-epimerase, EC 5.1.3.10
   CDPparatose <-> CDPtyvelose  (cytosol)
   Genes: 1423801_._4_._peg_._1133

3. N-Acetyl-D-glucosamine-6-phosphate amidohydrolase, EC 3.5.1.25
   H2O + N-Acetyl-D-glucosamine 6-phosphate <-> Acetate + D-Glucosamine phosphate  (cytosol)
   Genes: 1423801_._4_._peg_._2295

4. D-glucosamine-6-phosphate aminohydrolase (ketol isomerizing), EC 3.5.99.6
   H2O + D-Glucosamine phosphate -> NH3 + D-fructose-6-phosphate  (cytosol)
   Genes: 1423801_._4_._peg_._2351

5. D-Glucosamine 1-phosphate 1,6-phosphomutase, EC 5.4.2.10
   D-Glucosamine1-phosphate <-> D-Glucosamine phosphate  (cytosol)
   Genes: 1423801_._4_._peg_._2217 or 1423801_._4_._peg_._923

6. UDP-N-acetylmuramate:NADP+ oxidoreductase, EC 1.1.1.158, 1.3.1.98
   NADP + UDP-MurNAc <-> NADPH + H+ + UDP-N-acetylglucosamine enolpyruvate  (cytosol)
   Genes: 1423801_._4_._peg_._918

7. Phosphoenolpyruvate:UDP-N-acetyl-D-glucosamine 1-carboxyvinyl-transferase, EC 2.5.1.7
   UDP-N-acetylglucosamine + Phosphoenolpyruvate <-> Phosphate + UDP-N-acetylglucosamine enolpyruvate  (cytosol)
   Genes: 1423801_._4_._peg_._1378 or 1423801_._4_._peg_._2340

8. Acetyl-CoA:D-glucosamine-1-phosphate N-acetyltransferase, EC 2.3.1.157
   Acetyl-CoA + D-Glucosamine1-phosphate -> CoA + H+ + N-Acetyl-D-glucosamine1-phosphate  (cytosol)
   Genes: 1423801_._4_._peg_._2360 and 1423801_._4_._peg_._2360

9. UTP:N-acetyl-alpha-D-glucosamine-1-phosphate uridylyltransferase, EC 2.7.7.23
   UTP + N-Acetyl-D-glucosamine1-phosphate <-> PPi + UDP-N-acetylglucosamine  (cytosol)
   Genes: 1423801_._4_._peg_._2360 and 1423801_._4_._peg_._2360

10. UDP-N-acetyl-D-glucosamine 2-epimerase, EC 3.2.1.183, 5.1.3.14
   H2O + UDP-N-acetylglucosamine -> UDP + N-Acetyl-D-mannosamine  (cytosol)
   Genes: 1423801_._4_._peg_._1133

11. UDP-N-acetyl-D-glucosamine 4-epimerase, EC 5.1.3.2, 5.1.3.7
   UDP-N-acetylglucosamine <-> UDP-N-acetyl-D-galactosamine  (cytosol)
   Genes: 1423801_._4_._peg_._1867 or 1423801_._4_._peg_._496 or 1423801_._4_._peg_._568

12. UDP-N-acetyl-D-glucosamine 2-epimerase, EC 5.1.3.14
   UDP-N-acetylglucosamine <-> UDP-N-acetyl-D-mannosamine  (cytosol)
   Genes: 1423801_._4_._peg_._1133

13. ATP:D-galacturonate 1-phosphotransferase, EC 2.7.1.44
   ATP + D-Galacturonate <-> ADP + H+ + D-Galacturonate 1-phosphate  (cytosol)
   Genes: 1423801_._4_._peg_._1001

Genes: 1423801_._4_._peg_._1965, 1423801_._4_._peg_._1133, 1423801_._4_._peg_._1867, 1423801_._4_._peg_._496, 1423801_._4_._peg_._568, 1423801_._4_._peg_._2295, 1423801_._4_._peg_._2351, 1423801_._4_._peg_._918, 1423801_._4_._peg_._1378, 1423801_._4_._peg_._2340, 1423801_._4_._peg_._2360, 1423801_._4_._peg_._1001, 1423801_._4_._peg_._2217, 1423801_._4_._peg_._923